AGORA2 Acinetobacter pittii ANC 4052: Folate metabolism
Organism: Acinetobacter pittii ANC 4052
31 reactions and 28 genes.

1. 4-amino-4-deoxychorismate synthase (ADCS), EC 2.6.1.85
   chorismate + L-glutamine -> 4-amino-4-deoxychorismate + L-glutamate  (cytosol)
   Genes: 1217689.3.1505_22.peg or 1217689.3.3401_21.peg
   MetaNetX MNXR30623

2. 4-aminobenzoate synthase (ADCL), EC 4.1.3.38
   4-amino-4-deoxychorismate -> 4-Aminobenzoate + H+ + Pyruvate  (cytosol)
   Genes: 1217689.3.3536.peg
   MetaNetX MNXR467

3. dihydropteroate synthase (DHPS), EC 2.5.1.15
   2-Amino-4-hydroxy-6-hydroxymethyl-7,8-dihydropteridine + 4-Aminobenzoate -> Dihydropteroate + H2O  (cytosol)
   Genes: g.31207.CDS.3139
   MetaNetX MNXR1587

4. dihydrofolate synthase (DHFS), EC 6.3.2.12
   ATP + Dihydropteroate + L-glutamate -> ADP + 7,8-Dihydrofolate + H+ + phosphate  (cytosol)
   Genes: 1217689.3.293_11_19.peg
   MetaNetX MNXR32670

5. dihydrofolate reductase (DHFOR2), EC 1.5.1.3
   7,8-Dihydrofolate + NADP+ <-> Folate + NADPH  (cytosol)
   Genes: g.31207.CDS.1453
   MetaNetX MNXR2269

6. Dihydrofolate Reductase (DHFR), EC 1.5.1.3
   7,8-Dihydrofolate + H+ + NADPH <-> NADP+ + 5,6,7,8-Tetrahydrofolate  (cytosol)
   Genes: 1217689.3.1334_12.peg
   Rhea 15012; KEGG R00939; MetaNetX MNXR97401

7. Folylpolyglutamate Synthetase (FPGS), EC 6.3.2.17
   ATP + 4 L-glutamate + 5,6,7,8-Tetrahydrofolate -> pentaglutamyl folate (THF) + ADP + 3 H2O + H+ + phosphate  (cytosol)
   Genes: 1217689.3.peg.293

8. TetrahydrofolateL-glutamate gamma-ligase (ADP-forming) (FPGS_tm), EC 6.3.2.17
   ATP + L-glutamate + 5,6,7,8-Tetrahydrofolate -> ADP + H+ + phosphate + Tetrahydrofolyl-[Glu](2)  (cytosol)
   Genes: 1217689.3.293_11_19.peg
   MetaNetX MNXR82872

9. Glutamate formiminotransferase (EC 2.1.2.5) @ Glutamate formyltransferase (GLUFORT)
   5-Formiminotetrahydrofolate + L-glutamate <-> N-Formimidoyl-L-glutamate + H+ + 5,6,7,8-Tetrahydrofolate  (cytosol)
   Genes: g.31207.CDS.19
   MetaNetX MNXR32839

10. Glycine Cleavage System (GLYCL), EC 2.1.2.10
   Glycine + NAD+ + 5,6,7,8-Tetrahydrofolate -> CO2 + 5,10-Methylenetetrahydrofolate + NADH + Ammonium  (cytosol)
   Genes: g.31207.CDS.3048
   MetaNetX MNXR83036

11. methylenetetrahydrofolate reductase NADPH2 (METFR), EC 1.5.1.20
   5-Methyltetrahydrofolate + NADP+ <-> 2 H+ + 5,10-Methylenetetrahydrofolate + NADPH  (cytosol)
   Genes: g.31207.CDS.2502 or g.31207.CDS.3606
   MetaNetX MNXR3645

12. Methylenetetrahydrofolate Dehydrogenase (NADP) (MTHFD), EC 1.5.1.5
   5,10-Methylenetetrahydrofolate + NADP+ <-> 5,10-Methenyltetrahydrofolate + NADPH  (cytosol)
   Genes: g.31207.CDS.3047 and g.31207.CDS.3047
   Rhea 22815; KEGG R01220; MetaNetX MNXR101749

13. aminomethyltransferase (FOMETR)
   5-formyltetrahydrofolate(2-) + H+ <-> H2O + 5,10-Methenyltetrahydrofolate  (cytosol)
   Genes: g.31207.CDS.3048
   MetaNetX MNXR2272

14. Methenyltetrahydrofolate Cyclohydrolase (MTHFC), EC 3.5.4.9
   H2O + 5,10-Methenyltetrahydrofolate <-> 10-Formyltetrahydrofolate + H+  (cytosol)
   Genes: g.31207.CDS.3047 and g.31207.CDS.3047
   Rhea 23703; KEGG R01655; MetaNetX MNXR101748

15. Folylpolyglutamate Synthetase (10Fthf) (FPGS7), EC 6.3.2.17
   10-Formyltetrahydrofolate + ATP + 4 L-glutamate -> 10-formyltetrahydrofolate-[Glu](5) + ADP + 3 H2O + H+ + phosphate  (cytosol)
   Genes: g.31207.CDS.703 and g.31207.CDS.703
   MetaNetX MNXR81305

16. formyltetrahydrofolate deformylase (FTHFD), EC 3.5.1.10
   10-Formyltetrahydrofolate + H2O -> Formate + H+ + 5,6,7,8-Tetrahydrofolate  (cytosol)
   Genes: g.31207.CDS.1068
   MetaNetX MNXR2317

17. dihydropteroate synthase (DHPS2), EC 2.5.1.15
   4-Aminobenzoate + 6-hydroxymethyl-dihydropterin pyrophosphate -> Dihydropteroate + Diphosphate  (cytosol)
   Genes: 1217689.3.peg.3647

18. dihydropteroate synthase (FOLD3), EC 2.5.1.15
   2-Amino-4-hydroxy-6-hydroxymethyl-7,8-dihydropteridine diphosphate + 4-Aminobenzoate -> Dihydropteroate + Diphosphate  (cytosol)
   Genes: 1217689.3.3647.peg
   MetaNetX MNXR69004

19. alkaline phosphatase (Dihydroneopterin) (AKP1), EC 3.1.3.1
   7,8-dihydroneopterin 3-triphosphate(4-) + 3 H2O -> Dihydroneopterin + 2 H+ + 3 phosphate  (cytosol)
   Genes: g.31207.CDS.1457 or g.31207.CDS.1593
   MetaNetX MNXR603

20. dihydroneopterin aldolase (DHNPA), EC 4.1.2.25
   Dihydroneopterin -> 2-Amino-4-hydroxy-6-hydroxymethyl-7,8-dihydropteridine + glycolaldehyde  (cytosol)
   Genes: 1217689.3.3145_7.peg
   MetaNetX MNXR1567

21. 2-amino-4-hydroxy-6-hydroxymethyldihydropteridine diphosphokinase (HPPK), EC 2.7.6.3
   2-Amino-4-hydroxy-6-hydroxymethyl-7,8-dihydropteridine + ATP -> 2-Amino-4-hydroxy-6-hydroxymethyl-7,8-dihydropteridine diphosphate + AMP + H+  (cytosol)
   Genes: 1217689.3.1454.peg or 1217689.3.3144.peg
   MetaNetX MNXR55638

22. dihydroneopterin aldolase (DHNPA2), EC 4.1.2.25
   Dihydroneopterin -> 6-hydroxymethyl dihydropterin + glycolaldehyde  (cytosol)
   Genes: 1217689.3.peg.3145

23. 6-hydroxymethyl-dihydropterin pyrophosphokinase (HPPK2), EC 2.7.6.3
   6-hydroxymethyl dihydropterin + ATP -> 6-hydroxymethyl-dihydropterin pyrophosphate + AMP + H+  (cytosol)
   Genes: 1217689.3.peg.1454 or 1217689.3.peg.3144

24. Meso-diaminopimelate D-dehydrogenase (DAPMDH), EC 1.4.1.16
   meso-2,6-Diaminoheptanedioate + H2O + NADP+ <-> H+ + L-2-Amino-6-oxopimelate + NADPH + Ammonium  (cytosol)
   Genes: 1217689.3.3606.peg
   MetaNetX MNXR93769

25. Dihydroneopterin triphosphate pyrophosphatase (DNTPPA), EC 3.6.1.-
   7,8-dihydroneopterin 3-triphosphate(4-) + H2O -> Dihydroneopterin monophosphate + H+ + Diphosphate  (cytosol)
   MetaNetX MNXR1717

26. Dihydroneopterin monophosphate dephosphorylase (DNMPPA), EC 3.6.1.-
   Dihydroneopterin monophosphate + H2O -> Dihydroneopterin + phosphate  (cytosol)
   MetaNetX MNXR1716

27. 5-Formethyltetrahydrofolate Cyclo-Ligase (FTHFCL), EC 6.3.3.2
   5-formyltetrahydrofolate(2-) + ATP -> ADP + 5,10-Methenyltetrahydrofolate + phosphate  (cytosol)
   Genes: g.31207.CDS.1366
   Rhea 10491; KEGG R02301; MetaNetX MNXR99668

28. GTP 7, 8-8, 9-Dihydrolase (r0120), EC 3.5.4.16
   GTP + H2O -> Formamidopyrimidine nucleoside triphosphate  (cytosol)
   Genes: g.31207.CDS.3467
   MetaNetX MNXR2834

29. Formamidopyrimidine Nucleoside Triphosphate 7, 8-8, 9-Dihydrolase (r0775), EC 3.5.4.16
   Formamidopyrimidine nucleoside triphosphate + H2O -> 2,5-Diaminopyrimidine nucleoside triphosphate + Formate + H+  (cytosol)
   Genes: g.31207.CDS.3467
   MetaNetX MNXR85297

30. GTP 7, 8-8, 9-Dihydrolase (r0777), EC 3.5.4.16
   2,5-Diaminopyrimidine nucleoside triphosphate -> 2,5-Diamino-6-(5-triphosphoryl-3,4-trihydroxy-2-oxopentyl)- amino-4-oxopyrimidine  (cytosol)
   Genes: g.31207.CDS.3467
   MetaNetX MNXR74388

31. 2-Amino-4-Hydroxy-6- (Erythro-1, 2, 3-Trihydroxypropyl) Dihydropteridine Triphosphate 7, 8-8, 9-Dihydrolase (r0708), EC 3.5.4.16
   7,8-dihydroneopterin 3-triphosphate(4-) + H2O -> 2,5-Diamino-6-(5-triphosphoryl-3,4-trihydroxy-2-oxopentyl)- amino-4-oxopyrimidine  (cytosol)
   Genes: g.31207.CDS.3467
   MetaNetX MNXR74304

Genes: 1217689.3.3536.peg, 1217689.3.1505_22.peg, 1217689.3.3401_21.peg, g.31207.CDS.1457, g.31207.CDS.1593, 1217689.3.3606.peg, g.31207.CDS.1453, 1217689.3.1334_12.peg, 1217689.3.293_11_19.peg, 1217689.3.3145_7.peg, 1217689.3.peg.3145, g.31207.CDS.3139, 1217689.3.peg.3647, 1217689.3.3647.peg, g.31207.CDS.3048, 1217689.3.peg.293, g.31207.CDS.703, g.31207.CDS.1366, g.31207.CDS.1068, g.31207.CDS.19, 1217689.3.1454.peg, 1217689.3.3144.peg, 1217689.3.peg.1454, 1217689.3.peg.3144, g.31207.CDS.2502, g.31207.CDS.3606, g.31207.CDS.3047, g.31207.CDS.3467